modelSCE_Humantransferin (edkerk/pcSecYeastSpecies): Transport (part 29 of 50)
Organism: Saccharomyces cerevisiae S288C
9745 reactions and 290 genes.
The model file names no subsystems; reactions are grouped by the subsystem or pathway that their identifiers have in BiGG, VMH, KEGG or MetaCyc, so a group may be only a fragment of its pathway.

reaction | equation | compartment | EC | gene rule | PMID
YJL219W_LDSV_sec_Arf1p_Sec3p_Sec5p_Sec6p_Sec8p_Sec10p_Sec15p_Exo70p_Exo84p_Sec4p_Chc1p_Clc1p_complex: YJL219W M8 GNG G4 mature LDSV Arf1p Sec3p Sec5p Sec6p Sec8p Sec10p Sec15p Exo70p Exo84p Sec4p Chc1p Clc1p | H2O [cytoplasm] + GTP [cytoplasm] + YJL219W_M8_GNG_G4_mature [Golgi] => H+ [cytoplasm] + phosphate [cytoplasm] + GDP [cytoplasm] + YJL219W_folding [cell envelope] | several | - | - | -
r_1134_11_complex_formation | YJL219W_folding [cell envelope] => r_1134_11_complex [cytoplasm] | several | - | - | -
r_1135_3_complex_formation | YJL219W_folding [cell envelope] => r_1135_3_complex [cytoplasm] | several | - | - | -
r_1139_11_complex_formation | YJL219W_folding [cell envelope] => r_1139_11_complex [cytoplasm] | several | - | - | -
r_1166_13_complex_formation | YJL219W_folding [cell envelope] => r_1166_13_complex [cytoplasm] | several | - | - | -
r_1910_11_fwd_complex_formation | YJL219W_folding [cell envelope] => r_1910_11_fwd_complex [cytoplasm] | several | - | - | -
r_1910_11_rvs_complex_formation | YJL219W_folding [cell envelope] => r_1910_11_rvs_complex [cytoplasm] | several | - | - | -
r_4395_11_fwd_complex_formation | YJL219W_folding [cell envelope] => r_4395_11_fwd_complex [cytoplasm] | several | - | - | -
r_4395_11_rvs_complex_formation | YJL219W_folding [cell envelope] => r_4395_11_rvs_complex [cytoplasm] | several | - | - | -
YJR001W_Post_translation_PSTA_sec_BIP_NEFS_complex | 15 H2O [cytoplasm] + 15 ATP [cytoplasm] + YJR001W_translocate_3 [cytoplasm] => 15 H+ [cytoplasm] + 15 phosphate [cytoplasm] + 15 ADP [cytoplasm] + YJR001W [endoplasmic reticulum] | several | - | - | -
YJR001W_ERADL_sec_Sbh1p_Sss1p_Ssh1p_Cdc48p_Ubx2p_Ufd1p_Npl4p_complex: YJR001W_Survaliancecplx formation of misfoled protein_Yos9p_Hrd1p_Hrd3p | 8 Ubiquitin_for_Transfer [cytoplasm] + YJR001W_misf_G5 [endoplasmic reticulum] => 8 Ubiquitin [cytoplasm] + YJR001W_misf_G6 [cytoplasm] | several | - | - | -
YJR001W_COPII_ERGL_sec_Sec13p_Sec31p_Sec16p_Sed4p_Sec5p_Sec17p_complex: YJR001W_COPII_common_ERGLA_Sec12p_Sar1p_Sec23p_Sec24p_Erv29p COPII formation | YJR001W_COP_coated [endoplasmic reticulum] => YJR001W_COP_coated [cytoplasm] | several | - | - | -
YJR001W_COPII_ERGL_sec_Ypt1p_Uso1p_bug1p_Bet3p_Bet5p_Trs20p_Trs23p_Trs31p_Trs33p_complex: YJR001W_COPII_common_ERGLA_Ypt1p_Uso1p_bug1p_Bet3p_Bet5p_Trs20p_Trs23p_Trs31p_Trs33p COPII fusion | H2O [cytoplasm] + GTP [cytoplasm] + YJR001W_COP_coated [cytoplasm] => H+ [cytoplasm] + phosphate [cytoplasm] + GDP [cytoplasm] + YJR001W [Golgi] | several | - | - | -
YJR001W_ALPtransport_sec_Apl6p_Aps3p_Apm3p_Apl5p_Vam3p_Clc1p_Chc1p_Arf1p_Swa2p_Vps1p_complex: YJR001W_mature_Direct vacuol transit pathway_Apl6p_Aps3p_Apm3p_Apl5p_Vam3p_Clc1p_Chc1p_Arf1p_Swa2p_Vps1p | 4 H2O [cytoplasm] + 4 GTP [cytoplasm] + YJR001W_mature [Golgi] => 4 H+ [cytoplasm] + 4 phosphate [cytoplasm] + 4 GDP [cytoplasm] + YJR001W_folding [vacuolar membrane] | several | - | - | -
r_1187_complex_formation | YJR001W_folding [vacuolar membrane] => r_1187_complex [cytoplasm] | several | - | - | -
r_1197_complex_formation | YJR001W_folding [vacuolar membrane] => r_1197_complex [cytoplasm] | several | - | - | -
r_1203_complex_formation | YJR001W_folding [vacuolar membrane] => r_1203_complex [cytoplasm] | several | - | - | -
r_1209_complex_formation | YJR001W_folding [vacuolar membrane] => r_1209_complex [cytoplasm] | several | - | - | -
r_1221_2_complex_formation | YJR001W_folding [vacuolar membrane] => r_1221_2_complex [cytoplasm] | several | - | - | -
YJR013W_co_translation_TC_sec_SPC_complex: YJR013W Signal peptidase | H2O [cytoplasm] + YJR013W_translocate_3 [cytoplasm] => YJR013W [endoplasmic reticulum] + YJR013W_sp [endoplasmic reticulum] | several | - | - | -
YJR013W_export_sp_to_c: YJR013W_export sp to cytosol | YJR013W_sp [endoplasmic reticulum] => YJR013W_sp [cytoplasm] | several | - | - | -
YJR013W_GPIRII_sec_Bst1p_complex: YJR013W_GPI_removes the acyl chain from the inositol_Bst1p | YJR013W_GPI_G1 [endoplasmic reticulum] => palmitate [endoplasmic reticulum membrane] + YJR013W_GPI_G2 [endoplasmic reticulum] | several | - | - | -
YJR013W_ERADM_sec_Sbh1p_Sss1p_Ssh1p_Cdc48p_Ubx2p_Ufd1p_Npl4p_complex: YJR013W GPI G6 ERADM sec Sbh1p Sss1p Ssh1p Cdc48p Ubx2p Ufd1p Npl4p complex | 8 Ubiquitin_for_Transfer [cytoplasm] + YJR013W_GPI_G6_misf_G5 [endoplasmic reticulum] => 8 Ubiquitin [cytoplasm] + YJR013W_GPI_G6_misf_G6 [cytoplasm] | several | - | - | -
YJR013W_COPII_ERGL_sec_Sec13p_Sec31p_Sec16p_Sed4p_Sec5p_Sec17p_complex: YJR013W_GPI_G6_COPII_GPI_ERGLB_Sec13p_Sec31p_Sec16p_Sed4p_Sec5p_Sec17p COPII formation | YJR013W_GPI_G6_GPI_G1_COP [endoplasmic reticulum] => YJR013W_GPI_G6_GPI_G2_COP [cytoplasm] | several | - | - | -
YJR013W_COPII_ERGL_sec_Ypt1p_Uso1p_bug1p_Bet3p_Bet5p_Trs20p_Trs23p_Trs31p_Trs33p_complex: YJR013W_GPI_G6_COPII_GPI_ERGLB_Ypt1p_Uso1p_bug1p_Bet3p_Bet5p_Trs20p_Trs23p_Trs31p_Trs33p COPII fusion | H2O [cytoplasm] + GTP [cytoplasm] + YJR013W_GPI_G6_GPI_G2_COP [cytoplasm] => H+ [cytoplasm] + phosphate [cytoplasm] + GDP [cytoplasm] + YJR013W_GPI_G6 [Golgi] | several | - | - | -
YJR013W_GLER_COPI_formation_sec_Arf1p_Gea1p_Gea2p_Rer1p_Erd2p_Cop1p_Sec26p_Sec27p_Sec21p_Ret2p_Sec28p_Ret3p_complex: YJR013W GPI G6 mature GLER COPI formation Arf1p Gea1p Gea2p Rer1p Erd2p Cop1p Sec26p Sec27p Sec21p Ret2p Sec28p Ret3p | 2 H2O [cytoplasm] + 2 GTP [cytoplasm] + YJR013W_GPI_G6_mature [Golgi] => 2 H+ [cytoplasm] + 2 phosphate [cytoplasm] + 2 GDP [cytoplasm] + YJR013W_GPI_G6_mature_COPI_G1 [cytoplasm] | several | - | - | -
YJR013W_GLER_COPI_uncoating_and_fission_sec_Rer1p_Ret2p_Cop1p_Sec27p_Sec21p_Bet1p_complex: YJR013W GPI G6 mature GLER COPI uncoating and fission Rer1p Ret2p Cop1p Sec27p Sec21p Bet1p | YJR013W_GPI_G6_mature_COPI_G1 [cytoplasm] => YJR013W_mature [endoplasmic reticulum] | several | - | - | -
YJR013W_GLER3_Final_demand: YJR013W_GPI_G6_mature_GLER3_final demand | YJR013W_mature [endoplasmic reticulum] => YJR013W_folding [endoplasmic reticulum membrane] | several | - | - | -
YJR016C_importing_m: Importing YJR016C into m | YJR016C_peptide [cytoplasm] => YJR016C_peptide [mitochondrion] | several | - | - | -
YJR016C_subunit_export_m: export YJR016C subunit from m | YJR016C_subunit [mitochondrion] => YJR016C_subunit [cytoplasm] | several | - | - | -
YJR019C_importing_m: Importing YJR019C into m | YJR019C_peptide [cytoplasm] => YJR019C_peptide [mitochondrion] | several | - | - | -
YJR019C_subunit_export_m: export YJR019C subunit from m | YJR019C_subunit [mitochondrion] => YJR019C_subunit [cytoplasm] | several | - | - | -
YJR040W_Post_translation_PSTA_sec_BIP_NEFS_complex | 20 H2O [cytoplasm] + 20 ATP [cytoplasm] + YJR040W_translocate_3 [cytoplasm] => 20 H+ [cytoplasm] + 20 phosphate [cytoplasm] + 20 ADP [cytoplasm] + YJR040W [endoplasmic reticulum] | several | - | - | -
YJR040W_ERADL_sec_Sbh1p_Sss1p_Ssh1p_Cdc48p_Ubx2p_Ufd1p_Npl4p_complex: YJR040W_Survaliancecplx formation of misfoled protein_Yos9p_Hrd1p_Hrd3p | 8 Ubiquitin_for_Transfer [cytoplasm] + YJR040W_misf_G5 [endoplasmic reticulum] => 8 Ubiquitin [cytoplasm] + YJR040W_misf_G6 [cytoplasm] | several | - | - | -
YJR040W_COPII_ERGL_sec_Sec13p_Sec31p_Sec16p_Sed4p_Sec5p_Sec17p_complex: YJR040W_COPII_common_ERGLA_Sec12p_Sar1p_Sec23p_Sec24p_Erv29p COPII formation | YJR040W_COP_coated [endoplasmic reticulum] => YJR040W_COP_coated [cytoplasm] | several | - | - | -
YJR040W_COPII_ERGL_sec_Ypt1p_Uso1p_bug1p_Bet3p_Bet5p_Trs20p_Trs23p_Trs31p_Trs33p_complex: YJR040W_COPII_common_ERGLA_Ypt1p_Uso1p_bug1p_Bet3p_Bet5p_Trs20p_Trs23p_Trs31p_Trs33p COPII fusion | H2O [cytoplasm] + GTP [cytoplasm] + YJR040W_COP_coated [cytoplasm] => H+ [cytoplasm] + phosphate [cytoplasm] + GDP [cytoplasm] + YJR040W [Golgi] | several | - | - | -
YJR040W_LDSV_sec_Arf1p_Sec3p_Sec5p_Sec6p_Sec8p_Sec10p_Sec15p_Exo70p_Exo84p_Sec4p_Chc1p_Clc1p_complex: YJR040W mature LDSV Arf1p Sec3p Sec5p Sec6p Sec8p Sec10p Sec15p Exo70p Exo84p Sec4p Chc1p Clc1p | H2O [cytoplasm] + GTP [cytoplasm] + YJR040W_mature [Golgi] => H+ [cytoplasm] + phosphate [cytoplasm] + GDP [cytoplasm] + YJR040W_folding [cell envelope] | several | - | - | -
r_4263_fwd_complex_formation | YJR040W_folding [cell envelope] => r_4263_fwd_complex [cytoplasm] | several | - | - | -
r_4263_rvs_complex_formation | YJR040W_folding [cell envelope] => r_4263_rvs_complex [cytoplasm] | several | - | - | -
YJR048W_importing_m: Importing YJR048W into m | YJR048W_peptide [cytoplasm] => YJR048W_peptide [mitochondrion] | several | - | - | -
YJR048W_subunit_export_m: export YJR048W subunit from m | YJR048W_subunit [mitochondrion] => YJR048W_subunit [cytoplasm] | several | - | - | -
YJR051W_importing_m: Importing YJR051W into m | YJR051W_peptide [cytoplasm] => YJR051W_peptide [mitochondrion] | several | - | - | -
YJR051W_subunit_export_m: export YJR051W subunit from m | YJR051W_subunit [mitochondrion] => YJR051W_subunit [cytoplasm] | several | - | - | -
YJR057W_importing_n: Importing YJR057W into n | YJR057W_peptide [cytoplasm] => YJR057W_peptide [nucleus] | several | - | - | -
YJR057W_subunit_export_n: export YJR057W subunit from n | YJR057W_subunit [nucleus] => YJR057W_subunit [cytoplasm] | several | - | - | -
YJR073C_Post_translation_PSTA_sec_BIP_NEFS_complex | 5 H2O [cytoplasm] + 5 ATP [cytoplasm] + YJR073C_translocate_3 [cytoplasm] => 5 H+ [cytoplasm] + 5 phosphate [cytoplasm] + 5 ADP [cytoplasm] + YJR073C [endoplasmic reticulum] | several | - | - | -
YJR073C_ERADL_sec_Sbh1p_Sss1p_Ssh1p_Cdc48p_Ubx2p_Ufd1p_Npl4p_complex: YJR073C_Survaliancecplx formation of misfoled protein_Yos9p_Hrd1p_Hrd3p | 8 Ubiquitin_for_Transfer [cytoplasm] + YJR073C_misf_G5 [endoplasmic reticulum] => 8 Ubiquitin [cytoplasm] + YJR073C_misf_G6 [cytoplasm] | several | - | - | -
YJR073C_COPII_ERGL_sec_Sec13p_Sec31p_Sec16p_Sed4p_Sec5p_Sec17p_complex: YJR073C_COPII_common_ERGLA_Sec12p_Sar1p_Sec23p_Sec24p_Erv29p COPII formation | YJR073C_COP_coated [endoplasmic reticulum] => YJR073C_COP_coated [cytoplasm] | several | - | - | -
YJR073C_COPII_ERGL_sec_Ypt1p_Uso1p_bug1p_Bet3p_Bet5p_Trs20p_Trs23p_Trs31p_Trs33p_complex: YJR073C_COPII_common_ERGLA_Ypt1p_Uso1p_bug1p_Bet3p_Bet5p_Trs20p_Trs23p_Trs31p_Trs33p COPII fusion | H2O [cytoplasm] + GTP [cytoplasm] + YJR073C_COP_coated [cytoplasm] => H+ [cytoplasm] + phosphate [cytoplasm] + GDP [cytoplasm] + YJR073C [Golgi] | several | - | - | -
YJR073C_LDSV_sec_Arf1p_Sec3p_Sec5p_Sec6p_Sec8p_Sec10p_Sec15p_Exo70p_Exo84p_Sec4p_Chc1p_Clc1p_complex: YJR073C mature LDSV Arf1p Sec3p Sec5p Sec6p Sec8p Sec10p Sec15p Exo70p Exo84p Sec4p Chc1p Clc1p | H2O [cytoplasm] + GTP [cytoplasm] + YJR073C_mature [Golgi] => H+ [cytoplasm] + phosphate [cytoplasm] + GDP [cytoplasm] + YJR073C_folding [cell envelope] | several | - | - | -
r_2488_2_complex_formation | YJR073C_folding [cell envelope] => r_2488_2_complex [cytoplasm] | several | - | - | -
r_2489_2_complex_formation | YJR073C_folding [cell envelope] => r_2489_2_complex [cytoplasm] | several | - | - | -
r_2490_2_complex_formation | YJR073C_folding [cell envelope] => r_2490_2_complex [cytoplasm] | several | - | - | -
r_2491_2_complex_formation | YJR073C_folding [cell envelope] => r_2491_2_complex [cytoplasm] | several | - | - | -
r_2492_2_complex_formation | YJR073C_folding [cell envelope] => r_2492_2_complex [cytoplasm] | several | - | - | -
r_2493_2_complex_formation | YJR073C_folding [cell envelope] => r_2493_2_complex [cytoplasm] | several | - | - | -
r_2494_2_complex_formation | YJR073C_folding [cell envelope] => r_2494_2_complex [cytoplasm] | several | - | - | -
r_2495_2_complex_formation | YJR073C_folding [cell envelope] => r_2495_2_complex [cytoplasm] | several | - | - | -
r_2496_complex_formation | YJR073C_folding [cell envelope] => r_2496_complex [cytoplasm] | several | - | - | -
r_2497_complex_formation | YJR073C_folding [cell envelope] => r_2497_complex [cytoplasm] | several | - | - | -
r_2498_complex_formation | YJR073C_folding [cell envelope] => r_2498_complex [cytoplasm] | several | - | - | -
r_2499_complex_formation | YJR073C_folding [cell envelope] => r_2499_complex [cytoplasm] | several | - | - | -
r_2500_complex_formation | YJR073C_folding [cell envelope] => r_2500_complex [cytoplasm] | several | - | - | -
r_2501_complex_formation | YJR073C_folding [cell envelope] => r_2501_complex [cytoplasm] | several | - | - | -
r_2502_complex_formation | YJR073C_folding [cell envelope] => r_2502_complex [cytoplasm] | several | - | - | -
r_2503_complex_formation | YJR073C_folding [cell envelope] => r_2503_complex [cytoplasm] | several | - | - | -
r_2504_complex_formation | YJR073C_folding [cell envelope] => r_2504_complex [cytoplasm] | several | - | - | -
r_2505_complex_formation | YJR073C_folding [cell envelope] => r_2505_complex [cytoplasm] | several | - | - | -
r_2506_complex_formation | YJR073C_folding [cell envelope] => r_2506_complex [cytoplasm] | several | - | - | -
r_2507_complex_formation | YJR073C_folding [cell envelope] => r_2507_complex [cytoplasm] | several | - | - | -
r_2508_complex_formation | YJR073C_folding [cell envelope] => r_2508_complex [cytoplasm] | several | - | - | -
r_2509_complex_formation | YJR073C_folding [cell envelope] => r_2509_complex [cytoplasm] | several | - | - | -
r_2510_complex_formation | YJR073C_folding [cell envelope] => r_2510_complex [cytoplasm] | several | - | - | -
r_2511_complex_formation | YJR073C_folding [cell envelope] => r_2511_complex [cytoplasm] | several | - | - | -
YJR077C_importing_m: Importing YJR077C into m | YJR077C_peptide [cytoplasm] => YJR077C_peptide [mitochondrion] | several | - | - | -
YJR077C_subunit_export_m: export YJR077C subunit from m | YJR077C_subunit [mitochondrion] => YJR077C_subunit [cytoplasm] | several | - | - | -
YJR095W_importing_m: Importing YJR095W into m | YJR095W_peptide [cytoplasm] => YJR095W_peptide [mitochondrion] | several | - | - | -
YJR095W_subunit_export_m: export YJR095W subunit from m | YJR095W_subunit [mitochondrion] => YJR095W_subunit [cytoplasm] | several | - | - | -
YJR104C_Post_translation_PSTA_sec_BIP_NEFS_complex | 4 H2O [cytoplasm] + 4 ATP [cytoplasm] + YJR104C_translocate_3 [cytoplasm] => 4 H+ [cytoplasm] + 4 phosphate [cytoplasm] + 4 ADP [cytoplasm] + YJR104C [endoplasmic reticulum] | several | - | - | -
YJR104C_ERADL_sec_Sbh1p_Sss1p_Ssh1p_Cdc48p_Ubx2p_Ufd1p_Npl4p_complex: YJR104C_DSB_Survaliancecplx formation of misfoled protein_Yos9p_Hrd1p_Hrd3p | 8 Ubiquitin_for_Transfer [cytoplasm] + YJR104C_DSB_misf_G5 [endoplasmic reticulum] => 8 Ubiquitin [cytoplasm] + YJR104C_DSB_misf_G6 [cytoplasm] | several | - | - | -
YJR104C_COPII_ERGL_sec_Sec13p_Sec31p_Sec16p_Sed4p_Sec5p_Sec17p_complex: YJR104C_DSB_COPII_common_ERGLA_Sec12p_Sar1p_Sec23p_Sec24p_Erv29p COPII formation | YJR104C_DSB_COP_coated [endoplasmic reticulum] => YJR104C_DSB_COP_coated [cytoplasm] | several | - | - | -
YJR104C_COPII_ERGL_sec_Ypt1p_Uso1p_bug1p_Bet3p_Bet5p_Trs20p_Trs23p_Trs31p_Trs33p_complex: YJR104C_DSB_COPII_common_ERGLA_Ypt1p_Uso1p_bug1p_Bet3p_Bet5p_Trs20p_Trs23p_Trs31p_Trs33p COPII fusion | H2O [cytoplasm] + GTP [cytoplasm] + YJR104C_DSB_COP_coated [cytoplasm] => H+ [cytoplasm] + phosphate [cytoplasm] + GDP [cytoplasm] + YJR104C_DSB [Golgi] | several | - | - | -
YJR104C_transportFromGolgiToOthercompartment: YJR104C DSB mature transportFromGolgiToOthercompartment | YJR104C_DSB_mature [Golgi] => YJR104C_folding [cytoplasm] | several | - | - | -
YJR105W_importing_n: Importing YJR105W into n | YJR105W_peptide [cytoplasm] => YJR105W_peptide [nucleus] | several | - | - | -
YJR105W_subunit_export_n: export YJR105W subunit from n | YJR105W_subunit [nucleus] => YJR105W_subunit [cytoplasm] | several | - | - | -
YJR121W_importing_m: Importing YJR121W into m | YJR121W_peptide [cytoplasm] => YJR121W_peptide [mitochondrion] | several | - | - | -
YJR121W_subunit_export_m: export YJR121W subunit from m | YJR121W_subunit [mitochondrion] => YJR121W_subunit [cytoplasm] | several | - | - | -
YJR131W_co_translation_TC_sec_SPC_complex: YJR131W Signal peptidase | H2O [cytoplasm] + YJR131W_translocate_3 [cytoplasm] => YJR131W [endoplasmic reticulum] + YJR131W_sp [endoplasmic reticulum] | several | - | - | -
YJR131W_export_sp_to_c: YJR131W_export sp to cytosol | YJR131W_sp [endoplasmic reticulum] => YJR131W_sp [cytoplasm] | several | - | - | -
YJR131W_ERADM_sec_Sbh1p_Sss1p_Ssh1p_Cdc48p_Ubx2p_Ufd1p_Npl4p_complex: YJR131W DSB M9 ERADM sec Sbh1p Sss1p Ssh1p Cdc48p Ubx2p Ufd1p Npl4p complex | 8 Ubiquitin_for_Transfer [cytoplasm] + YJR131W_DSB_M9_misf_G5 [endoplasmic reticulum] => 8 Ubiquitin [cytoplasm] + YJR131W_DSB_M9_misf_G6 [cytoplasm] | several | - | - | -
YJR131W_ERAD7A_sec_Dsk2p_Rad23p_Png1p_Uba1p_complex: YJR131W DSB M9 ERAD sec Dsk2p Rad23p Png1p Uba1p complex | YJR131W_DSB_M9_misf_G6 [cytoplasm] => 6 N-acetyl-alpha-D-glucosamine 1-phosphate [cytoplasm] + 21 D-mannose [endoplasmic reticulum] + YJR131W_misfolding [cytoplasm] | several | - | - | -
YJR131W_COPII_ERGL_sec_Sec13p_Sec31p_Sec16p_Sed4p_Sec5p_Sec17p_complex: YJR131W_DSB_M8_COPII_common_ERGLA_Sec12p_Sar1p_Sec23p_Sec24p_Erv29p COPII formation | YJR131W_DSB_M8_COP_coated [endoplasmic reticulum] => YJR131W_DSB_M8_COP_coated [cytoplasm] | several | - | - | -
YJR131W_COPII_ERGL_sec_Ypt1p_Uso1p_bug1p_Bet3p_Bet5p_Trs20p_Trs23p_Trs31p_Trs33p_complex: YJR131W_DSB_M8_COPII_common_ERGLA_Ypt1p_Uso1p_bug1p_Bet3p_Bet5p_Trs20p_Trs23p_Trs31p_Trs33p COPII fusion | H2O [cytoplasm] + GTP [cytoplasm] + YJR131W_DSB_M8_COP_coated [cytoplasm] => H+ [cytoplasm] + phosphate [cytoplasm] + GDP [cytoplasm] + YJR131W_DSB_M8 [Golgi] | several | - | - | -
YJR131W_GLER_COPI_formation_sec_Arf1p_Gea1p_Gea2p_Rer1p_Erd2p_Cop1p_Sec26p_Sec27p_Sec21p_Ret2p_Sec28p_Ret3p_complex: YJR131W DSB M8 GNG G4 mature GLER COPI formation Arf1p Gea1p Gea2p Rer1p Erd2p Cop1p Sec26p Sec27p Sec21p Ret2p Sec28p Ret3p | 2 H2O [cytoplasm] + 2 GTP [cytoplasm] + YJR131W_DSB_M8_GNG_G4_mature [Golgi] => 2 H+ [cytoplasm] + 2 phosphate [cytoplasm] + 2 GDP [cytoplasm] + YJR131W_DSB_M8_GNG_G4_mature_COPI_G1 [cytoplasm] | several | - | - | -
YJR131W_GLER_COPI_uncoating_and_fission_sec_Rer1p_Ret2p_Cop1p_Sec27p_Sec21p_Bet1p_complex: YJR131W DSB M8 GNG G4 mature GLER COPI uncoating and fission Rer1p Ret2p Cop1p Sec27p Sec21p Bet1p | YJR131W_DSB_M8_GNG_G4_mature_COPI_G1 [cytoplasm] => YJR131W_mature [endoplasmic reticulum] | several | - | - | -
YJR131W_GLER3_Final_demand: YJR131W_DSB_M8_GNG_G4_mature_GLER3_final demand | YJR131W_mature [endoplasmic reticulum] => YJR131W_folding [endoplasmic reticulum membrane] | several | - | - | -
r_4271_1_fwd_complex_formation | YJR131W_folding [endoplasmic reticulum membrane] => r_4271_1_fwd_complex [cytoplasm] | several | - | - | -
r_4271_1_rvs_complex_formation | YJR131W_folding [endoplasmic reticulum membrane] => r_4271_1_rvs_complex [cytoplasm] | several | - | - | -
r_4272_1_fwd_complex_formation | YJR131W_folding [endoplasmic reticulum membrane] => r_4272_1_fwd_complex [cytoplasm] | several | - | - | -
r_4272_1_rvs_complex_formation | YJR131W_folding [endoplasmic reticulum membrane] => r_4272_1_rvs_complex [cytoplasm] | several | - | - | -
YJR139C_importing_n: Importing YJR139C into n | YJR139C_peptide [cytoplasm] => YJR139C_peptide [nucleus] | several | - | - | -
YJR139C_subunit_export_n: export YJR139C subunit from n | YJR139C_subunit [nucleus] => YJR139C_subunit [cytoplasm] | several | - | - | -
YJR143C_Post_translation_PSTA_sec_BIP_NEFS_complex | 19 H2O [cytoplasm] + 19 ATP [cytoplasm] + YJR143C_translocate_3 [cytoplasm] => 19 H+ [cytoplasm] + 19 phosphate [cytoplasm] + 19 ADP [cytoplasm] + YJR143C [endoplasmic reticulum] | several | - | - | -
YJR143C_ERADM_sec_Sbh1p_Sss1p_Ssh1p_Cdc48p_Ubx2p_Ufd1p_Npl4p_complex: YJR143C M9 ERADM sec Sbh1p Sss1p Ssh1p Cdc48p Ubx2p Ufd1p Npl4p complex | 8 Ubiquitin_for_Transfer [cytoplasm] + YJR143C_M9_misf_G5 [endoplasmic reticulum] => 8 Ubiquitin [cytoplasm] + YJR143C_M9_misf_G6 [cytoplasm] | several | - | - | -
YJR143C_ERAD7A_sec_Dsk2p_Rad23p_Png1p_Uba1p_complex: YJR143C M9 ERAD sec Dsk2p Rad23p Png1p Uba1p complex | YJR143C_M9_misf_G6 [cytoplasm] => 2 N-acetyl-alpha-D-glucosamine 1-phosphate [cytoplasm] + 7 D-mannose [endoplasmic reticulum] + YJR143C_misfolding [cytoplasm] | several | - | - | -
YJR143C_COPII_ERGL_sec_Sec13p_Sec31p_Sec16p_Sed4p_Sec5p_Sec17p_complex: YJR143C_M8_COPII_common_ERGLA_Sec12p_Sar1p_Sec23p_Sec24p_Erv29p COPII formation | YJR143C_M8_COP_coated [endoplasmic reticulum] => YJR143C_M8_COP_coated [cytoplasm] | several | - | - | -
YJR143C_COPII_ERGL_sec_Ypt1p_Uso1p_bug1p_Bet3p_Bet5p_Trs20p_Trs23p_Trs31p_Trs33p_complex: YJR143C_M8_COPII_common_ERGLA_Ypt1p_Uso1p_bug1p_Bet3p_Bet5p_Trs20p_Trs23p_Trs31p_Trs33p COPII fusion | H2O [cytoplasm] + GTP [cytoplasm] + YJR143C_M8_COP_coated [cytoplasm] => H+ [cytoplasm] + phosphate [cytoplasm] + GDP [cytoplasm] + YJR143C_M8 [Golgi] | several | - | - | -
YJR143C_GLER_COPI_formation_sec_Arf1p_Gea1p_Gea2p_Rer1p_Erd2p_Cop1p_Sec26p_Sec27p_Sec21p_Ret2p_Sec28p_Ret3p_complex: YJR143C M8 GNG G4 mature GLER COPI formation Arf1p Gea1p Gea2p Rer1p Erd2p Cop1p Sec26p Sec27p Sec21p Ret2p Sec28p Ret3p | 2 H2O [cytoplasm] + 2 GTP [cytoplasm] + YJR143C_M8_GNG_G4_mature [Golgi] => 2 H+ [cytoplasm] + 2 phosphate [cytoplasm] + 2 GDP [cytoplasm] + YJR143C_M8_GNG_G4_mature_COPI_G1 [cytoplasm] | several | - | - | -
YJR143C_GLER_COPI_uncoating_and_fission_sec_Rer1p_Ret2p_Cop1p_Sec27p_Sec21p_Bet1p_complex: YJR143C M8 GNG G4 mature GLER COPI uncoating and fission Rer1p Ret2p Cop1p Sec27p Sec21p Bet1p | YJR143C_M8_GNG_G4_mature_COPI_G1 [cytoplasm] => YJR143C_mature [endoplasmic reticulum] | several | - | - | -
YJR143C_GLER3_Final_demand: YJR143C_M8_GNG_G4_mature_GLER3_final demand | YJR143C_mature [endoplasmic reticulum] => YJR143C_folding [endoplasmic reticulum membrane] | several | - | - | -
r_0362_3_complex_formation | YJR143C_folding [endoplasmic reticulum membrane] => r_0362_3_complex [cytoplasm] | several | - | - | -
YJR152W_Post_translation_PSTA_sec_BIP_NEFS_complex | 14 H2O [cytoplasm] + 14 ATP [cytoplasm] + YJR152W_translocate_3 [cytoplasm] => 14 H+ [cytoplasm] + 14 phosphate [cytoplasm] + 14 ADP [cytoplasm] + YJR152W [endoplasmic reticulum] | several | - | - | -
YJR152W_ERADL_sec_Sbh1p_Sss1p_Ssh1p_Cdc48p_Ubx2p_Ufd1p_Npl4p_complex: YJR152W_Survaliancecplx formation of misfoled protein_Yos9p_Hrd1p_Hrd3p | 8 Ubiquitin_for_Transfer [cytoplasm] + YJR152W_misf_G5 [endoplasmic reticulum] => 8 Ubiquitin [cytoplasm] + YJR152W_misf_G6 [cytoplasm] | several | - | - | -
YJR152W_COPII_ERGL_sec_Sec13p_Sec31p_Sec16p_Sed4p_Sec5p_Sec17p_complex: YJR152W_COPII_common_ERGLA_Sec12p_Sar1p_Sec23p_Sec24p_Erv29p COPII formation | YJR152W_COP_coated [endoplasmic reticulum] => YJR152W_COP_coated [cytoplasm] | several | - | - | -
YJR152W_COPII_ERGL_sec_Ypt1p_Uso1p_bug1p_Bet3p_Bet5p_Trs20p_Trs23p_Trs31p_Trs33p_complex: YJR152W_COPII_common_ERGLA_Ypt1p_Uso1p_bug1p_Bet3p_Bet5p_Trs20p_Trs23p_Trs31p_Trs33p COPII fusion | H2O [cytoplasm] + GTP [cytoplasm] + YJR152W_COP_coated [cytoplasm] => H+ [cytoplasm] + phosphate [cytoplasm] + GDP [cytoplasm] + YJR152W [Golgi] | several | - | - | -
YJR152W_LDSV_sec_Arf1p_Sec3p_Sec5p_Sec6p_Sec8p_Sec10p_Sec15p_Exo70p_Exo84p_Sec4p_Chc1p_Clc1p_complex: YJR152W mature LDSV Arf1p Sec3p Sec5p Sec6p Sec8p Sec10p Sec15p Exo70p Exo84p Sec4p Chc1p Clc1p | H2O [cytoplasm] + GTP [cytoplasm] + YJR152W_mature [Golgi] => H+ [cytoplasm] + phosphate [cytoplasm] + GDP [cytoplasm] + YJR152W_folding [cell envelope] | several | - | - | -
r_1113_complex_formation | YJR152W_folding [cell envelope] => r_1113_complex [cytoplasm] | several | - | - | -
r_4361_1_fwd_complex_formation | YJR152W_folding [cell envelope] => r_4361_1_fwd_complex [cytoplasm] | several | - | - | -
r_4361_1_rvs_complex_formation | YJR152W_folding [cell envelope] => r_4361_1_rvs_complex [cytoplasm] | several | - | - | -
r_4387_1_fwd_complex_formation | YJR152W_folding [cell envelope] => r_4387_1_fwd_complex [cytoplasm] | several | - | - | -
r_4387_1_rvs_complex_formation | YJR152W_folding [cell envelope] => r_4387_1_rvs_complex [cytoplasm] | several | - | - | -
r_4398_1_fwd_complex_formation | YJR152W_folding [cell envelope] => r_4398_1_fwd_complex [cytoplasm] | several | - | - | -
r_4398_1_rvs_complex_formation | YJR152W_folding [cell envelope] => r_4398_1_rvs_complex [cytoplasm] | several | - | - | -
r_4402_1_fwd_complex_formation | YJR152W_folding [cell envelope] => r_4402_1_fwd_complex [cytoplasm] | several | - | - | -
r_4402_1_rvs_complex_formation | YJR152W_folding [cell envelope] => r_4402_1_rvs_complex [cytoplasm] | several | - | - | -
r_4404_1_fwd_complex_formation | YJR152W_folding [cell envelope] => r_4404_1_fwd_complex [cytoplasm] | several | - | - | -
r_4404_1_rvs_complex_formation | YJR152W_folding [cell envelope] => r_4404_1_rvs_complex [cytoplasm] | several | - | - | -
r_4408_1_fwd_complex_formation | YJR152W_folding [cell envelope] => r_4408_1_fwd_complex [cytoplasm] | several | - | - | -
r_4408_1_rvs_complex_formation | YJR152W_folding [cell envelope] => r_4408_1_rvs_complex [cytoplasm] | several | - | - | -
r_4424_1_fwd_complex_formation | YJR152W_folding [cell envelope] => r_4424_1_fwd_complex [cytoplasm] | several | - | - | -
r_4424_1_rvs_complex_formation | YJR152W_folding [cell envelope] => r_4424_1_rvs_complex [cytoplasm] | several | - | - | -
r_4429_1_fwd_complex_formation | YJR152W_folding [cell envelope] => r_4429_1_fwd_complex [cytoplasm] | several | - | - | -
r_4429_1_rvs_complex_formation | YJR152W_folding [cell envelope] => r_4429_1_rvs_complex [cytoplasm] | several | - | - | -
r_4437_1_fwd_complex_formation | YJR152W_folding [cell envelope] => r_4437_1_fwd_complex [cytoplasm] | several | - | - | -
r_4437_1_rvs_complex_formation | YJR152W_folding [cell envelope] => r_4437_1_rvs_complex [cytoplasm] | several | - | - | -
r_4448_1_fwd_complex_formation | YJR152W_folding [cell envelope] => r_4448_1_fwd_complex [cytoplasm] | several | - | - | -
r_4448_1_rvs_complex_formation | YJR152W_folding [cell envelope] => r_4448_1_rvs_complex [cytoplasm] | several | - | - | -
r_4471_1_fwd_complex_formation | YJR152W_folding [cell envelope] => r_4471_1_fwd_complex [cytoplasm] | several | - | - | -
r_4471_1_rvs_complex_formation | YJR152W_folding [cell envelope] => r_4471_1_rvs_complex [cytoplasm] | several | - | - | -
r_4473_1_fwd_complex_formation | YJR152W_folding [cell envelope] => r_4473_1_fwd_complex [cytoplasm] | several | - | - | -
r_4473_1_rvs_complex_formation | YJR152W_folding [cell envelope] => r_4473_1_rvs_complex [cytoplasm] | several | - | - | -
YJR153W_co_translation_TC_sec_SPC_complex: YJR153W Signal peptidase | H2O [cytoplasm] + YJR153W_translocate_3 [cytoplasm] => YJR153W [endoplasmic reticulum] + YJR153W_sp [endoplasmic reticulum] | several | - | - | -
YJR153W_export_sp_to_c: YJR153W_export sp to cytosol | YJR153W_sp [endoplasmic reticulum] => YJR153W_sp [cytoplasm] | several | - | - | -
YJR153W_ERADL_sec_Sbh1p_Sss1p_Ssh1p_Cdc48p_Ubx2p_Ufd1p_Npl4p_complex: YJR153W_M9_Survaliancecplx formation of misfoled protein_Yos9p_Hrd1p_Hrd3p | 8 Ubiquitin_for_Transfer [cytoplasm] + YJR153W_M9_misf_G5 [endoplasmic reticulum] => 8 Ubiquitin [cytoplasm] + YJR153W_M9_misf_G6 [cytoplasm] | several | - | - | -
YJR153W_ERAD7A_sec_Dsk2p_Rad23p_Png1p_Uba1p_complex: YJR153W M9 ERAD sec Dsk2p Rad23p Png1p Uba1p complex | YJR153W_M9_misf_G6 [cytoplasm] => 4 N-acetyl-alpha-D-glucosamine 1-phosphate [cytoplasm] + 14 D-mannose [endoplasmic reticulum] + YJR153W_misfolding [cytoplasm] | several | - | - | -
YJR153W_COPII_ERGL_sec_Sec13p_Sec31p_Sec16p_Sed4p_Sec5p_Sec17p_complex: YJR153W_M8_COPII_common_ERGLA_Sec12p_Sar1p_Sec23p_Sec24p_Erv29p COPII formation | YJR153W_M8_COP_coated [endoplasmic reticulum] => YJR153W_M8_COP_coated [cytoplasm] | several | - | - | -
YJR153W_COPII_ERGL_sec_Ypt1p_Uso1p_bug1p_Bet3p_Bet5p_Trs20p_Trs23p_Trs31p_Trs33p_complex: YJR153W_M8_COPII_common_ERGLA_Ypt1p_Uso1p_bug1p_Bet3p_Bet5p_Trs20p_Trs23p_Trs31p_Trs33p COPII fusion | H2O [cytoplasm] + GTP [cytoplasm] + YJR153W_M8_COP_coated [cytoplasm] => H+ [cytoplasm] + phosphate [cytoplasm] + GDP [cytoplasm] + YJR153W_M8 [Golgi] | several | - | - | -
YJR153W_HDSVI_sec_Arf1p_Pep12p_Swa2p_Chc1p_Clc1p_Apl4p_Apl2p_Apm1p_Aps1p_complex: YJR153W M8 GNG G4 mature HDSVI Arf1p Pep12p Swa2p Chc1p Clc1p Apl4p Apl2p Apm1p Aps1p | H2O [cytoplasm] + GTP [cytoplasm] + YJR153W_M8_GNG_G4_mature [Golgi] => H+ [cytoplasm] + phosphate [cytoplasm] + GDP [cytoplasm] + YJR153W_M8_GNG_G4_mature [cell envelope] | several | - | - | -
YJR153W_HDSVII_sec_Vps1p_Chc1p_Clc1p_complex: YJR153W M8 GNG G4 mature HDSVII Vps1p Chc1p Clc1p | H2O [cytoplasm] + GTP [cytoplasm] + YJR153W_M8_GNG_G4_mature [cell envelope] => H+ [cytoplasm] + phosphate [cytoplasm] + GDP [cytoplasm] + YJR153W_folding [extracellular] | several | - | - | -
r_0365_complex_formation | YJR153W_folding [extracellular] => r_0365_complex [cytoplasm] | several | - | - | -
YJR158W_Post_translation_PSTA_sec_BIP_NEFS_complex | 14 H2O [cytoplasm] + 14 ATP [cytoplasm] + YJR158W_translocate_3 [cytoplasm] => 14 H+ [cytoplasm] + 14 phosphate [cytoplasm] + 14 ADP [cytoplasm] + YJR158W [endoplasmic reticulum] | several | - | - | -
YJR158W_ERADL_sec_Sbh1p_Sss1p_Ssh1p_Cdc48p_Ubx2p_Ufd1p_Npl4p_complex: YJR158W_Survaliancecplx formation of misfoled protein_Yos9p_Hrd1p_Hrd3p | 8 Ubiquitin_for_Transfer [cytoplasm] + YJR158W_misf_G5 [endoplasmic reticulum] => 8 Ubiquitin [cytoplasm] + YJR158W_misf_G6 [cytoplasm] | several | - | - | -
YJR158W_COPII_ERGL_sec_Sec13p_Sec31p_Sec16p_Sed4p_Sec5p_Sec17p_complex: YJR158W_COPII_common_ERGLA_Sec12p_Sar1p_Sec23p_Sec24p_Erv29p COPII formation | YJR158W_COP_coated [endoplasmic reticulum] => YJR158W_COP_coated [cytoplasm] | several | - | - | -
YJR158W_COPII_ERGL_sec_Ypt1p_Uso1p_bug1p_Bet3p_Bet5p_Trs20p_Trs23p_Trs31p_Trs33p_complex: YJR158W_COPII_common_ERGLA_Ypt1p_Uso1p_bug1p_Bet3p_Bet5p_Trs20p_Trs23p_Trs31p_Trs33p COPII fusion | H2O [cytoplasm] + GTP [cytoplasm] + YJR158W_COP_coated [cytoplasm] => H+ [cytoplasm] + phosphate [cytoplasm] + GDP [cytoplasm] + YJR158W [Golgi] | several | - | - | -
YJR158W_LDSV_sec_Arf1p_Sec3p_Sec5p_Sec6p_Sec8p_Sec10p_Sec15p_Exo70p_Exo84p_Sec4p_Chc1p_Clc1p_complex: YJR158W mature LDSV Arf1p Sec3p Sec5p Sec6p Sec8p Sec10p Sec15p Exo70p Exo84p Sec4p Chc1p Clc1p | H2O [cytoplasm] + GTP [cytoplasm] + YJR158W_mature [Golgi] => H+ [cytoplasm] + phosphate [cytoplasm] + GDP [cytoplasm] + YJR158W_folding [cell envelope] | several | - | - | -
r_1134_12_complex_formation | YJR158W_folding [cell envelope] => r_1134_12_complex [cytoplasm] | several | - | - | -
r_1139_12_complex_formation | YJR158W_folding [cell envelope] => r_1139_12_complex [cytoplasm] | several | - | - | -
r_1166_14_complex_formation | YJR158W_folding [cell envelope] => r_1166_14_complex [cytoplasm] | several | - | - | -
r_1717_3_fwd_complex_formation | YJR158W_folding [cell envelope] => r_1717_3_fwd_complex [cytoplasm] | several | - | - | -
r_1717_3_rvs_complex_formation | YJR158W_folding [cell envelope] => r_1717_3_rvs_complex [cytoplasm] | several | - | - | -
r_1908_3_fwd_complex_formation | YJR158W_folding [cell envelope] => r_1908_3_fwd_complex [cytoplasm] | several | - | - | -
r_1908_3_rvs_complex_formation | YJR158W_folding [cell envelope] => r_1908_3_rvs_complex [cytoplasm] | several | - | - | -
r_1910_12_fwd_complex_formation | YJR158W_folding [cell envelope] => r_1910_12_fwd_complex [cytoplasm] | several | - | - | -
r_1910_12_rvs_complex_formation | YJR158W_folding [cell envelope] => r_1910_12_rvs_complex [cytoplasm] | several | - | - | -
r_4395_12_fwd_complex_formation | YJR158W_folding [cell envelope] => r_4395_12_fwd_complex [cytoplasm] | several | - | - | -
r_4395_12_rvs_complex_formation | YJR158W_folding [cell envelope] => r_4395_12_rvs_complex [cytoplasm] | several | - | - | -
YJR160C_Post_translation_PSTA_sec_BIP_NEFS_complex | 15 H2O [cytoplasm] + 15 ATP [cytoplasm] + YJR160C_translocate_3 [cytoplasm] => 15 H+ [cytoplasm] + 15 phosphate [cytoplasm] + 15 ADP [cytoplasm] + YJR160C [endoplasmic reticulum] | several | - | - | -
YJR160C_ERADL_sec_Sbh1p_Sss1p_Ssh1p_Cdc48p_Ubx2p_Ufd1p_Npl4p_complex: YJR160C_Survaliancecplx formation of misfoled protein_Yos9p_Hrd1p_Hrd3p | 8 Ubiquitin_for_Transfer [cytoplasm] + YJR160C_misf_G5 [endoplasmic reticulum] => 8 Ubiquitin [cytoplasm] + YJR160C_misf_G6 [cytoplasm] | several | - | - | -
YJR160C_COPII_ERGL_sec_Sec13p_Sec31p_Sec16p_Sed4p_Sec5p_Sec17p_complex: YJR160C_COPII_common_ERGLA_Sec12p_Sar1p_Sec23p_Sec24p_Erv29p COPII formation | YJR160C_COP_coated [endoplasmic reticulum] => YJR160C_COP_coated [cytoplasm] | several | - | - | -
YJR160C_COPII_ERGL_sec_Ypt1p_Uso1p_bug1p_Bet3p_Bet5p_Trs20p_Trs23p_Trs31p_Trs33p_complex: YJR160C_COPII_common_ERGLA_Ypt1p_Uso1p_bug1p_Bet3p_Bet5p_Trs20p_Trs23p_Trs31p_Trs33p COPII fusion | H2O [cytoplasm] + GTP [cytoplasm] + YJR160C_COP_coated [cytoplasm] => H+ [cytoplasm] + phosphate [cytoplasm] + GDP [cytoplasm] + YJR160C [Golgi] | several | - | - | -
YJR160C_LDSV_sec_Arf1p_Sec3p_Sec5p_Sec6p_Sec8p_Sec10p_Sec15p_Exo70p_Exo84p_Sec4p_Chc1p_Clc1p_complex: YJR160C mature LDSV Arf1p Sec3p Sec5p Sec6p Sec8p Sec10p Sec15p Exo70p Exo84p Sec4p Chc1p Clc1p | H2O [cytoplasm] + GTP [cytoplasm] + YJR160C_mature [Golgi] => H+ [cytoplasm] + phosphate [cytoplasm] + GDP [cytoplasm] + YJR160C_folding [cell envelope] | several | - | - | -
r_1166_15_complex_formation | YJR160C_folding [cell envelope] => r_1166_15_complex [cytoplasm] | several | - | - | -
r_1227_4_complex_formation | YJR160C_folding [cell envelope] => r_1227_4_complex [cytoplasm] | several | - | - | -
YKL004W_Post_translation_PSTA_sec_BIP_NEFS_complex | 10 H2O [cytoplasm] + 10 ATP [cytoplasm] + YKL004W_translocate_3 [cytoplasm] => 10 H+ [cytoplasm] + 10 phosphate [cytoplasm] + 10 ADP [cytoplasm] + YKL004W [endoplasmic reticulum] | several | - | - | -
YKL004W_ERADL_sec_Sbh1p_Sss1p_Ssh1p_Cdc48p_Ubx2p_Ufd1p_Npl4p_complex: YKL004W_M9_Survaliancecplx formation of misfoled protein_Yos9p_Hrd1p_Hrd3p | 8 Ubiquitin_for_Transfer [cytoplasm] + YKL004W_M9_misf_G5 [endoplasmic reticulum] => 8 Ubiquitin [cytoplasm] + YKL004W_M9_misf_G6 [cytoplasm] | several | - | - | -
YKL004W_ERAD7A_sec_Dsk2p_Rad23p_Png1p_Uba1p_complex: YKL004W M9 ERAD sec Dsk2p Rad23p Png1p Uba1p complex | YKL004W_M9_misf_G6 [cytoplasm] => 2 N-acetyl-alpha-D-glucosamine 1-phosphate [cytoplasm] + 7 D-mannose [endoplasmic reticulum] + YKL004W_misfolding [cytoplasm] | several | - | - | -
YKL004W_COPII_ERGL_sec_Sec13p_Sec31p_Sec16p_Sed4p_Sec5p_Sec17p_complex: YKL004W_M8_COPII_common_ERGLA_Sec12p_Sar1p_Sec23p_Sec24p_Erv29p COPII formation | YKL004W_M8_COP_coated [endoplasmic reticulum] => YKL004W_M8_COP_coated [cytoplasm] | several | - | - | -
YKL004W_COPII_ERGL_sec_Ypt1p_Uso1p_bug1p_Bet3p_Bet5p_Trs20p_Trs23p_Trs31p_Trs33p_complex: YKL004W_M8_COPII_common_ERGLA_Ypt1p_Uso1p_bug1p_Bet3p_Bet5p_Trs20p_Trs23p_Trs31p_Trs33p COPII fusion | H2O [cytoplasm] + GTP [cytoplasm] + YKL004W_M8_COP_coated [cytoplasm] => H+ [cytoplasm] + phosphate [cytoplasm] + GDP [cytoplasm] + YKL004W_M8 [Golgi] | several | - | - | -
YKL008C_Post_translation_PSTA_sec_BIP_NEFS_complex | 10 H2O [cytoplasm] + 10 ATP [cytoplasm] + YKL008C_translocate_3 [cytoplasm] => 10 H+ [cytoplasm] + 10 phosphate [cytoplasm] + 10 ADP [cytoplasm] + YKL008C [endoplasmic reticulum] | several | - | - | -
YKL008C_ERADM_sec_Sbh1p_Sss1p_Ssh1p_Cdc48p_Ubx2p_Ufd1p_Npl4p_complex: YKL008C M9 ERADM sec Sbh1p Sss1p Ssh1p Cdc48p Ubx2p Ufd1p Npl4p complex | 8 Ubiquitin_for_Transfer [cytoplasm] + YKL008C_M9_misf_G5 [endoplasmic reticulum] => 8 Ubiquitin [cytoplasm] + YKL008C_M9_misf_G6 [cytoplasm] | several | - | - | -
YKL008C_ERAD7A_sec_Dsk2p_Rad23p_Png1p_Uba1p_complex: YKL008C M9 ERAD sec Dsk2p Rad23p Png1p Uba1p complex | YKL008C_M9_misf_G6 [cytoplasm] => 2 N-acetyl-alpha-D-glucosamine 1-phosphate [cytoplasm] + 7 D-mannose [endoplasmic reticulum] + YKL008C_misfolding [cytoplasm] | several | - | - | -
YKL008C_COPII_ERGL_sec_Sec13p_Sec31p_Sec16p_Sed4p_Sec5p_Sec17p_complex: YKL008C_M8_COPII_common_ERGLA_Sec12p_Sar1p_Sec23p_Sec24p_Erv29p COPII formation | YKL008C_M8_COP_coated [endoplasmic reticulum] => YKL008C_M8_COP_coated [cytoplasm] | several | - | - | -
YKL008C_COPII_ERGL_sec_Ypt1p_Uso1p_bug1p_Bet3p_Bet5p_Trs20p_Trs23p_Trs31p_Trs33p_complex: YKL008C_M8_COPII_common_ERGLA_Ypt1p_Uso1p_bug1p_Bet3p_Bet5p_Trs20p_Trs23p_Trs31p_Trs33p COPII fusion | H2O [cytoplasm] + GTP [cytoplasm] + YKL008C_M8_COP_coated [cytoplasm] => H+ [cytoplasm] + phosphate [cytoplasm] + GDP [cytoplasm] + YKL008C_M8 [Golgi] | several | - | - | -
YKL008C_GLER_COPI_formation_sec_Arf1p_Gea1p_Gea2p_Rer1p_Erd2p_Cop1p_Sec26p_Sec27p_Sec21p_Ret2p_Sec28p_Ret3p_complex: YKL008C M8 GNG G4 mature GLER COPI formation Arf1p Gea1p Gea2p Rer1p Erd2p Cop1p Sec26p Sec27p Sec21p Ret2p Sec28p Ret3p | 2 H2O [cytoplasm] + 2 GTP [cytoplasm] + YKL008C_M8_GNG_G4_mature [Golgi] => 2 H+ [cytoplasm] + 2 phosphate [cytoplasm] + 2 GDP [cytoplasm] + YKL008C_M8_GNG_G4_mature_COPI_G1 [cytoplasm] | several | - | - | -
YKL008C_GLER_COPI_uncoating_and_fission_sec_Rer1p_Ret2p_Cop1p_Sec27p_Sec21p_Bet1p_complex: YKL008C M8 GNG G4 mature GLER COPI uncoating and fission Rer1p Ret2p Cop1p Sec27p Sec21p Bet1p | YKL008C_M8_GNG_G4_mature_COPI_G1 [cytoplasm] => YKL008C_mature [endoplasmic reticulum] | several | - | - | -
YKL008C_GLER3_Final_demand: YKL008C_M8_GNG_G4_mature_GLER3_final demand | YKL008C_mature [endoplasmic reticulum] => YKL008C_folding [endoplasmic reticulum membrane] | several | - | - | -
r_0263_2_complex_formation | YMR298W_folding [endoplasmic reticulum membrane] + YKL008C_folding [endoplasmic reticulum membrane] => r_0263_2_complex [cytoplasm] | several | - | - | -
r_0264_2_complex_formation | YMR298W_folding [endoplasmic reticulum membrane] + YKL008C_folding [endoplasmic reticulum membrane] => r_0264_2_complex [cytoplasm] | several | - | - | -